Lactobacillus paralimentarius strain KACC 12383 (Tjmoutinho/Lactobacillus): Primary bile acid biosynthesis
Organism: Companilactobacillus paralimentarius
6 reactions and 6 genes.
The model file names no subsystems; reactions are grouped by the subsystem or pathway that their identifiers have in BiGG, VMH, KEGG or MetaCyc, so a group may be only a fragment of its pathway.

1. chenodeoxycholoyltaurine amidohydrolase (rxn02796_c), EC 3.5.1.24, 3.5.1.74
   H2O + Taurochenodeoxycholate <-> Taurine + Chenodiol  (cytosol)
   Genes: 83526_._5_._peg_._1685

2. Taurocholate amidohydrolase (rxn02015_c), EC 3.5.1.24
   H2O + Taurocholate <-> Taurine + Cholate  (cytosol)
   Genes: 83526_._5_._peg_._1685

3. Glycocholate amidohydrolase (rxn04068_c), EC 3.5.1.24
   H2O + Glycocholate <-> Glycine + Cholate  (cytosol)
   Genes: 83526_._5_._peg_._1685

4. Glycochenodeoxycholate amidohydrolase (rxn02795_c), EC 3.5.1.24
   H2O + Glycochenodeoxycholate <-> Glycine + Chenodiol  (cytosol)
   Genes: 83526_._5_._peg_._1685

5. 3alpha,7alpha,12alpha-trihydroxy-5beta-cholanoyl-CoA:propanoyl-CoA C-acyltransferase (rxn02639_c), EC 2.3.1.176
   Propionyl-CoA + Choloyl-CoA <-> CoA + 3alpha,7alpha,12alpha-Trihydroxy-5beta-24-oxocholestanoyl-CoA  (cytosol)
   Genes: 83526_._5_._peg_._1522 or 83526_._5_._peg_._157 or 83526_._5_._peg_._1753 or 83526_._5_._peg_._2483 or 83526_._5_._peg_._857

6. Propanoyl-CoA:acetyl-CoA C-acyltransferase (rxn14138_c), EC 2.3.1.176
   Propionyl-CoA + Chenodeoxycholoyl-CoA <-> CoA + 3alpha,7alpha-Dihydroxy-5beta-24-oxocholestanoyl-CoA  (cytosol)
   Genes: 83526_._5_._peg_._1522 or 83526_._5_._peg_._157 or 83526_._5_._peg_._1753 or 83526_._5_._peg_._2483 or 83526_._5_._peg_._857

Genes: 83526_._5_._peg_._1685, 83526_._5_._peg_._1522, 83526_._5_._peg_._157, 83526_._5_._peg_._1753, 83526_._5_._peg_._2483, 83526_._5_._peg_._857